4 hydroxyphenylacetate catabolism in an organism or community that the file does not name
Subsystem of 4B03 (sirno/niche_expansion_data), a genome-scale metabolic model of an organism or community that the file does not name. It holds 4 reactions and 2 genes.
The model file names no subsystems; reactions are grouped by the subsystem or pathway that their identifiers have in BiGG, VMH, KEGG or MetaCyc, so a group may be only a fragment of its pathway.

1. 3 4 dihydroxyphenylacetate 2 3 dioxygenase, EC 1.13.11.15
   O2 + 3-4-Dihydroxyphenylacetate -> H+ + 2-Hydroxy-5-carboxymethylmuconate-Semialdehyde  (cytosol)

2. 4 carboxy 2 hydroxymuconate 6 semialdehyde dehydrogenase, EC 1.2.1.60
   H2O + NAD+ + 2-Hydroxy-5-carboxymethylmuconate-Semialdehyde -> 2 H+ + NADH + 5-Carboxymethyl-2-hydroxymuconate  (cytosol)

3. 5 carboxymethyl 2 hydroxymuconate delta isomerase, EC 5.3.3.10
   5-Carboxymethyl-2-hydroxymuconate -> 5-Carboxy-2-oxohept-3-enedioate  (cytosol)
   Genes: SEED_fig_6666666_336698_peg_3080

4. 5 carboxy 2 oxohept 3 enedioate decarboxylation
   H+ + 5-Carboxy-2-oxohept-3-enedioate -> CO2 + 2-Hydroxyhepta-2-4-dienedioate  (cytosol)
   Genes: SEED_fig_6666666_336698_peg_3751

Genes: SEED_fig_6666666_336698_peg_3080, SEED_fig_6666666_336698_peg_3751